Pathway: Biosynthesis of amino acids - Fopius arisanus
KEGG pathway fas01230
Organism: Fopius arisanus (Eukaryotes > Animals > Insects > Hymenoptera)
Projected from a reference pathway through KEGG orthologs, so not all of it need apply to this organism.
Class: Pathway map

[Glycolysis, core module involving three-carbon compounds (module M00002, complete in this genome)]
1) Glycerone phosphate <=> D-Glyceraldehyde 3-phosphate. D-Glyceraldehyde 3-phosphate <=> Glycerone phosphate (R01015, EC 5.3.1.1). Catalysed by triosephosphate isomerase (TIM): Tpi (105265740).
2) D-Glyceraldehyde 3-phosphate <=> 3-Phospho-D-glyceroyl phosphate. D-Glyceraldehyde 3-phosphate + Orthophosphate + NAD+ <=> 3-Phospho-D-glyceroyl phosphate + NADH + H+ (R01061, EC 1.2.1.12). Catalysed by glyceraldehyde 3-phosphate dehydrogenase (phosphorylating): 105267991, 105267993.
3) 3-Phospho-D-glyceroyl phosphate <=> 3-Phospho-D-glycerate. ATP + 3-Phospho-D-glycerate <=> ADP + 3-Phospho-D-glyceroyl phosphate (R01512, EC 2.7.2.3). Catalysed by phosphoglycerate kinase: Pgk (105263262).
4) 3-Phospho-D-glycerate <=> 2-Phospho-D-glycerate. 2-Phospho-D-glycerate <=> 3-Phospho-D-glycerate (R01518, EC 5.4.2.11). Catalysed by 2,3-bisphosphoglycerate-dependent phosphoglycerate mutase: Pglym78 (105267105).
5) 2-Phospho-D-glycerate <=> Phosphoenolpyruvate. 2-Phospho-D-glycerate <=> Phosphoenolpyruvate + H2O (R00658, EC 4.2.1.11). Catalysed by enolase 1/2/3: Eno (105272607), 105273444.
6) Phosphoenolpyruvate => Pyruvate. ATP + Pyruvate <=> ADP + Phosphoenolpyruvate (R00200, EC 2.7.1.40). Catalysed by pyruvate kinase: 105268062, 105268126.

[Pentose phosphate pathway, non-oxidative phase, fructose-6P => ribose-5P (module M00007, complete in this genome)]
1) D-Fructose 6-phosphate + D-Glyceraldehyde 3-phosphate <=> D-Erythrose 4-phosphate + D-Xylulose 5-phosphate (R01067, EC 2.2.1.1). Catalysed by transketolase: 105268853.
2) D-Erythrose 4-phosphate + D-Fructose 6-phosphate <=> Sedoheptulose 7-phosphate + D-Glyceraldehyde 3-phosphate. Sedoheptulose 7-phosphate + D-Glyceraldehyde 3-phosphate <=> D-Erythrose 4-phosphate + D-Fructose 6-phosphate (R08575, EC 2.2.1.2). Catalysed by transaldolase: Taldo (105273304).
3) Sedoheptulose 7-phosphate + D-Glyceraldehyde 3-phosphate <=> D-Ribose 5-phosphate + D-Xylulose 5-phosphate (R01641, EC 2.2.1.1). Catalysed by transketolase: 105268853.
4) D-Xylulose 5-phosphate <=> D-Ribulose 5-phosphate. D-Ribulose 5-phosphate <=> D-Xylulose 5-phosphate (R01529, EC 5.1.3.1). Catalysed by ribulose-phosphate 3-epimerase: Rpe (105266589).
5) D-Ribulose 5-phosphate <=> D-Ribose 5-phosphate. D-Ribose 5-phosphate <=> D-Ribulose 5-phosphate (R01056, EC 5.3.1.6). Catalysed by ribose 5-phosphate isomerase A: Rpi (105265903).

[Citrate cycle, first carbon oxidation, oxaloacetate => 2-oxoglutarate (module M00010, complete in this genome)]
1) Oxaloacetate + Acetyl-CoA => Citrate. Citrate + CoA <=> Acetyl-CoA + H2O + Oxaloacetate (R00351, EC 2.3.3.1). Catalysed by citrate synthase: 105262806, kdn (105270973).
2) Citrate => Isocitrate. Citrate <=> cis-Aconitate + H2O (R01325, EC 4.2.1.3). Catalysed by aconitate hydratase: 105269632, 105272129. Then: Isocitrate <=> cis-Aconitate + H2O (R01900, EC 4.2.1.3). Catalysed by aconitate hydratase: 105269632, 105272129. Alternatively: Citrate <=> Isocitrate (R01324, EC 4.2.1.3). Catalysed by aconitate hydratase: 105269632, 105272129.
3) Isocitrate => 2-Oxoglutarate. Isocitrate + NADP+ <=> Oxalosuccinate + NADPH + H+ (R01899, EC 1.1.1.42). Catalysed by isocitrate dehydrogenase: Idh (105266731). Then: Oxalosuccinate <=> 2-Oxoglutarate + CO2 (R00268, EC 1.1.1.42). Catalysed by isocitrate dehydrogenase: Idh. Alternatively: Isocitrate + NADP+ <=> 2-Oxoglutarate + CO2 + NADPH + H+ (R00267, EC 1.1.1.42). Catalysed by isocitrate dehydrogenase: Idh. Alternatively: Isocitrate + NAD+ <=> 2-Oxoglutarate + CO2 + NADH + H+ (R00709, EC 1.1.1.41). Catalysed by isocitrate dehydrogenase (NAD+): Idh3g (105263379), Idh3b (105271312), Idh3a (105271585).

[Serine biosynthesis, glycerate-3P => serine (module M00020, complete in this genome)]
1) 3-Phospho-D-glycerate <=> 3-Phosphonooxypyruvate. 3-Phospho-D-glycerate + NAD+ <=> 3-Phosphonooxypyruvate + NADH + H+ (R01513, EC 1.1.1.95). Catalysed by D-3-phosphoglycerate dehydrogenase / 2-oxoglutarate reductase: 105269371.
2) 3-Phosphonooxypyruvate <=> O-Phospho-L-serine. O-Phospho-L-serine + 2-Oxoglutarate <=> 3-Phosphonooxypyruvate + L-Glutamate (R04173, EC 2.6.1.52). Catalysed by phosphoserine aminotransferase: 105268113.
3) O-Phospho-L-serine => L-Serine. O-Phospho-L-serine + H2O <=> L-Serine + Orthophosphate (R00582, EC 3.1.3.3). Catalysed by phosphoserine phosphatase: aay (105272881).

[Proline biosynthesis, glutamate => proline (module M00015, complete in this genome)]
1) L-Glutamate => L-Glutamyl 5-phosphate. ATP + L-Glutamate <=> ADP + L-Glutamyl 5-phosphate (R00239, EC 2.7.2.11). Catalysed by delta-1-pyrroline-5-carboxylate synthetase: P5CS (105263434).
2) L-Glutamyl 5-phosphate => L-Glutamate 5-semialdehyde. L-Glutamate 5-semialdehyde + Orthophosphate + NADP+ <=> L-Glutamyl 5-phosphate + NADPH + H+ (R03313, EC 1.2.1.41). Catalysed by delta-1-pyrroline-5-carboxylate synthetase: P5CS.
3) L-Glutamate 5-semialdehyde => (S)-1-Pyrroline-5-carboxylate. L-Glutamate 5-semialdehyde <=> (S)-1-Pyrroline-5-carboxylate + H2O (R03314). Non-enzymatic.
4) (S)-1-Pyrroline-5-carboxylate => L-Proline. L-Proline + NADP+ <=> (S)-1-Pyrroline-5-carboxylate + NADPH + H+ (R01251, EC 1.5.1.2). Catalysed by pyrroline-5-carboxylate reductase: P5cr (105265246), P5cr-2 (105272168).

[Cysteine biosynthesis, homocysteine + serine => cysteine (module M00338, complete in this genome)]
1) L-Serine + L-Homocysteine => L-Cystathionine. L-Serine + L-Homocysteine <=> L-Cystathionine + H2O (R01290, EC 4.2.1.22). Catalysed by cystathionine beta-synthase: Cbs (105268383).
2) L-Cystathionine => L-Cysteine. L-Cystathionine + H2O <=> L-Cysteine + Ammonia + 2-Oxobutanoate (R01001, EC 4.4.1.1). Catalysed by cystathionine gamma-lyase: Cth (105264538).

[Further reactions]
3-Methyl-2-oxobutanoic acid <=> L-Valine. L-Valine + 2-Oxoglutarate <=> 3-Methyl-2-oxobutanoic acid + L-Glutamate (R01214, EC 2.6.1.42). Catalysed by branched-chain amino acid aminotransferase: Bcat (105264940).
(S)-3-Methyl-2-oxopentanoic acid <=> L-Isoleucine. L-Isoleucine + 2-Oxoglutarate <=> (S)-3-Methyl-2-oxopentanoic acid + L-Glutamate (R02199, EC 2.6.1.42). Catalysed by branched-chain amino acid aminotransferase: Bcat.
L-Methionine => S-Adenosyl-L-methionine. Orthophosphate + Diphosphate + S-Adenosyl-L-methionine <=> ATP + L-Methionine + H2O (R00177, EC 2.5.1.6). Catalysed by S-adenosylmethionine synthetase: Sam-S (105263847).
N-Acetylornithine => L-Ornithine. N-Acetylornithine + H2O <=> Acetate + L-Ornithine (R00669, EC 3.5.1.14). Catalysed by aminoacylase: 105263208.
L-Arginine => L-Ornithine + Urea. L-Arginine + H2O <=> L-Ornithine + Urea (R00551, EC 3.5.3.1). Catalysed by arginase: arg (105263469).
D-Fructose 6-phosphate <=> D-Fructose 1,6-bisphosphate. ATP + D-Fructose 6-phosphate <=> ADP + D-Fructose 1,6-bisphosphate (R00756, EC 2.7.1.11). Catalysed by 6-phosphofructokinase 1: Pfk (105264157).
D-Fructose 1,6-bisphosphate <=> D-Glyceraldehyde 3-phosphate. D-Fructose 1,6-bisphosphate <=> Glycerone phosphate + D-Glyceraldehyde 3-phosphate (R01068, EC 4.1.2.13). Catalysed by fructose-bisphosphate aldolase, class I: Ald1 (105263445).
Phenylpyruvate => L-Phenylalanine. L-Phenylalanine + 2-Oxoglutarate <=> Phenylpyruvate + L-Glutamate (R00694, EC 2.6.1.1). Catalysed by aspartate aminotransferase, cytoplasmic: Got1 (105265544); aspartate aminotransferase, mitochondrial: Got2 (105266054).
3-(4-Hydroxyphenyl)pyruvate => L-Tyrosine. L-Tyrosine + 2-Oxoglutarate <=> 3-(4-Hydroxyphenyl)pyruvate + L-Glutamate (R00734, EC 2.6.1.1). Catalysed by aspartate aminotransferase, cytoplasmic: Got1; aspartate aminotransferase, mitochondrial: Got2.
D-Ribose 5-phosphate => 5-Phospho-alpha-D-ribose 1-diphosphate. ATP + D-Ribose 5-phosphate <=> AMP + 5-Phospho-alpha-D-ribose 1-diphosphate (R01049, EC 2.7.6.1). Catalysed by ribose-phosphate pyrophosphokinase: Prps (105273371).
Pyruvate => Oxaloacetate. ATP + Pyruvate + HCO3- <=> ADP + Orthophosphate + Oxaloacetate (R00344, EC 6.4.1.1). Catalysed by pyruvate carboxylase: PCB (105272411).
L-Aspartate <=> Oxaloacetate. L-Aspartate + 2-Oxoglutarate <=> Oxaloacetate + L-Glutamate (R00355, EC 2.6.1.1). Catalysed by aspartate aminotransferase, cytoplasmic: Got1; aspartate aminotransferase, mitochondrial: Got2.
L-Aspartate => L-Asparagine. ATP + L-Aspartate + L-Glutamine + H2O <=> AMP + Diphosphate + L-Asparagine + L-Glutamate (R00578, EC 6.3.5.4). Catalysed by asparagine synthase (glutamine-hydrolysing): AsnS (105268105).
L-Glutamate => L-Glutamine. ATP + L-Glutamate + Ammonia <=> ADP + Orthophosphate + L-Glutamine (R00253, EC 6.3.1.2). Catalysed by glutamine synthetase: Gs2 (105265007).
L-Threonine <=> Glycine. L-Threonine <=> Glycine + Acetaldehyde (R00751, EC 4.1.2.48). Catalysed by threonine aldolase: 105270797, 105270798.
Glycine <=> L-Serine. 5,10-Methylenetetrahydrofolate + Glycine + H2O <=> Tetrahydrofolate + L-Serine (R00945, EC 2.1.2.1). Catalysed by glycine hydroxymethyltransferase: Shmt (105267594).
2-Oxoglutarate <=> L-Glutamate. L-Alanine + 2-Oxoglutarate <=> Pyruvate + L-Glutamate (R00258, EC 2.6.1.2). Catalysed by alanine transaminase: 105267542.
(S)-1-Pyrroline-5-carboxylate => L-Proline. L-Proline + NAD+ <=> (S)-1-Pyrroline-5-carboxylate + NADH + H+ (R01248, EC 1.5.1.2). Catalysed by pyrroline-5-carboxylate reductase: P5cr, P5cr-2.
L-Phenylalanine => L-Tyrosine. Tetrahydrobiopterin + L-Phenylalanine + Oxygen <=> Dihydrobiopterin + L-Tyrosine + H2O (R01795, EC 1.14.16.1). Catalysed by phenylalanine-4-hydroxylase: Hn (105263863).
L-Leucine <=> 4-Methyl-2-oxopentanoate. L-Leucine + 2-Oxoglutarate <=> 4-Methyl-2-oxopentanoate + L-Glutamate (R01090, EC 2.6.1.42). Catalysed by branched-chain amino acid aminotransferase: Bcat.

[Other genes on the map]
105270599: glutamate synthase 1 [NADH], chloroplastic isoform X1 [K00264; EC 1.4.1.14]

[Modules complete in this genome]
Serine biosynthesis, glycerate-3P => serine (M00020)
Cysteine biosynthesis, homocysteine + serine => cysteine (M00338)
Citrate cycle, first carbon oxidation, oxaloacetate => 2-oxoglutarate (M00010)
Glycolysis, core module involving three-carbon compounds (M00002)
PRPP biosynthesis, ribose-5P => PRPP (M00005)
Pentose phosphate pathway, non-oxidative phase, fructose-6P => ribose-5P (M00007)
Proline biosynthesis, glutamate => proline (M00015)
